Cardiolipin Biosynthesis CL(22:5(7Z,10Z,13Z,16Z,19Z)/18:2(9Z,12Z)/18:0/18:1(9Z)) (SMP0243450)

Organism: Homo sapiens
Category: Metabolite Pathway / Metabolic

Description:
Cardiolipin (CL) is an important component of the inner mitochondrial membrane where it constitutes about 20% of the total lipid composition. It is essential for the optimal function of numerous enzymes that are involved in mitochondrial energy metabolism (Wikipedia). Cardiolipin biosynthesis occurs mainly in the mitochondria, but there also exists an alternative synthesis route for CDP-diacylglycerol that takes place in the endoplasmic reticulum. This second route may supplement this pathway. All membrane-localized enzymes are coloured dark green in the image. First, dihydroxyacetone phosphate (or glycerone phosphate) from glycolysis is used by the cytosolic enzyme glycerol-3-phosphate dehydrogenase [NAD(+)] to synthesize sn-glycerol 3-phosphate. Second, the mitochondrial outer membrane enzyme glycerol-3-phosphate acyltransferase esterifies an acyl-group to the sn-1 position of sn-glycerol 3-phosphate to form 1-acyl-sn-glycerol 3-phosphate (lysophosphatidic acid or LPA). Third, the enzyme 1-acyl-sn-glycerol-3-phosphate acyltransferase converts LPA into phosphatidic acid (PA or 1,2-diacyl-sn-glycerol 3-phosphate) by esterifying an acyl-group to the sn-2 position of the glycerol backbone. PA is then transferred to the inner mitochondrial membrane to continue cardiolipin synthesis. Fourth, magnesium-dependent phosphatidate cytidylyltransferase catalyzes the conversion of PA into CDP-diacylglycerol. Fifth, CDP-diacylglycerol--glycerol-3-phosphate 3-phosphatidyltransferase synthesizes phosphatidylglycerophosphate (PGP). Sixth, phosphatidylglycerophosphatase and protein-tyrosine phosphatase dephosphorylates PGP to form phosphatidylglycerol (PG). Last, cardiolipin synthase catalyzes the synthesis of cardiolipin by transferring a phosphatidyl group from a second CDP-diacylglycerol to PG. It requires a divalent metal cation cofactor.

Reactions among these elements:
1. Dihydroxyacetone phosphate + NADH => Glycerol 3-phosphate + NAD; enzyme: Glycerol-3-phosphate dehydrogenase [NAD(+)], cytoplasmic (GPD1)
2. Clupanodonoyl-CoA + Glycerol 3-phosphate => Coenzyme A + LysoPA(22:5(7Z,10Z,13Z,16Z,19Z)/0:0); enzyme: Glycerol-3-phosphate acyltransferase (GPAM)
3. LysoPA(22:5(7Z,10Z,13Z,16Z,19Z)/0:0) + Linoleoyl-CoA => PA(22:5(7Z,10Z,13Z,16Z,19Z)/18:2(9Z,12Z)) + Coenzyme A; enzyme: 1-Acyl-sn-glycerol-3-phosphate acyltransferase epsilon (AGPAT5)
4. Cytidine triphosphate + PA(22:5(7Z,10Z,13Z,16Z,19Z)/18:2(9Z,12Z)) => Pyrophosphate + CDP-DG(22:5(7Z,10Z,13Z,16Z,19Z)/18:2(9Z,12Z)); enzyme: Phosphatidate cytidylyltransferase 2 (CDS2)
5. CDP-DG(22:5(7Z,10Z,13Z,16Z,19Z)/18:2(9Z,12Z)) + Glycerol 3-phosphate => PGP(22:5(7Z,10Z,13Z,16Z,19Z)/18:2(9Z,12Z)) + Cytidine monophosphate; enzyme: CDP-diacylglycerol--glycerol-3-phosphate 3-phosphatidyltransferase, mitochondrial (PGS1)

Proteins:
Glycerol-3-phosphate dehydrogenase [NAD(+)], cytoplasmic (GPD1, P21695); 1-Acyl-sn-glycerol-3-phosphate acyltransferase epsilon (AGPAT5, Q9NUQ2); Phosphatidate cytidylyltransferase 2 (CDS2, O95674); CDP-diacylglycerol--glycerol-3-phosphate 3-phosphatidyltransferase, mitochondrial (PGS1, Q32NB8); Phosphatidylglycerophosphatase and protein-tyrosine phosphatase 1 (PTPMT1, Q8WUK0); Cardiolipin synthase (CRLS1, Q9UJA2); Glycerol-3-phosphate acyltransferase

Genes in the diagram:
GPAM

Metabolites:
CDP-DG(18:0/18:1(9Z)); CDP-DG(22:5(7Z,10Z,13Z,16Z,19Z)/18:2(9Z,12Z)); Clupanodonoyl-CoA; Coenzyme A; Cytidine monophosphate; Cytidine triphosphate; Dihydroxyacetone phosphate; Glycerol 3-phosphate; Hydrogen Ion; Linoleoyl-CoA; LysoPA(22:5(7Z,10Z,13Z,16Z,19Z)/0:0); NAD; NADH; PA(22:5(7Z,10Z,13Z,16Z,19Z)/18:2(9Z,12Z)); PG(16:0/16:0); PGP(22:5(7Z,10Z,13Z,16Z,19Z)/18:2(9Z,12Z)); Phosphate; Pyrophosphate; Water

References:
PMID 16678169, PMID 21173190, PMID 22409430, PMID 18238778, PMID 16460752, PMID 24549054, PMID 7772607, PMID 14702039, PMID 17974005